Pyruvate metabolism in Azospira oryzae PS
Subsystem of KBase model GCF_000236665.1, a genome-scale metabolic model of Azospira oryzae PS. It holds 8 reactions and 10 genes.
The model file names no subsystems; reactions are grouped by the subsystem or pathway that their identifiers have in BiGG, VMH, KEGG or MetaCyc, so a group may be only a fragment of its pathway.

1. phosphate:oxaloacetate carboxy-lyase (adding phosphate;phosphoenolpyruvate-forming) (rxn00251_c0), EC 4.1.1.31
   Phosphate + Oxaloacetate + H+ <-> H2O + CO2 + Phosphoenolpyruvate  (cytosol)
   Genes: DSUI_RS07815

2. (S)-Lactate:ferricytochrome-c 2-oxidoreductase (rxn00145_c0), EC 1.1.2.3
   2 Cytochrome c3+ + L-Lactate <-> Pyruvate + 2 H+ + 2 Cytochrome c2+  (cytosol)
   Genes: DSUI_RS08140

3. ATP:pyruvate,water phosphotransferase (rxn00147_c0), EC 2.7.9.2
   H2O + ATP + Pyruvate -> Phosphate + AMP + Phosphoenolpyruvate + 3 H+  (cytosol)
   Genes: DSUI_RS13100

4. Acetyl phosphate phosphohydrolase (rxn00227_c0), EC 3.6.1.7
   H2O + Acetylphosphate -> Phosphate + Acetate + H+  (cytosol)
   Genes: DSUI_RS06065

5. (R)-S-Lactoylglutathione hydrolase (rxn01274_c0), EC 3.1.2.6
   H2O + (R)-S-Lactoylglutathione -> GSH + H+ + D-Lactate  (cytosol)
   Genes: DSUI_RS12105

6. (R)-S-Lactoylglutathione methylglyoxal-lyase (isomerizing) (rxn01834_c0), EC 4.4.1.5
   (R)-S-Lactoylglutathione <-> GSH + 2-Oxopropanal  (cytosol)
   Genes: DSUI_RS05830 and DSUI_RS11040

7. acetyl-CoA:glyoxylate C-acetyltransferase (thioester-hydrolysing, carboxymethyl-forming) (rxn00330_c0), EC 2.3.3.9, 4.1.3.2
   H2O + Acetyl-CoA + Glyoxalate -> CoA + H+ + L-Malate  (cytosol)
   Genes: DSUI_RS00095

8. (S)-Malate:NADP+ oxidoreductase(oxaloacetate-decarboxylating) (rxn00161_c0), EC 1.1.1.40
   NADP + L-Malate -> NADPH + CO2 + Pyruvate  (cytosol)
   Genes: DSUI_RS00645 and DSUI_RS02625